One subsystem of Lactobacillus manihotivorans DSM 13343 = JCM 12514 (Tjmoutinho/Lactobacillus), a genome-scale metabolic model of Lacticaseibacillus manihotivorans DSM 13343 = JCM 12514: 4 reactions and 4 genes.
The model file names no subsystems; reactions are grouped by the subsystem or pathway that their identifiers have in BiGG, VMH, KEGG or MetaCyc, so a group may be only a fragment of its pathway.

- 2-Oxoglutarate + L-Isoleucine <-> L-Glutamate + 3MOP in the cytosol. L-Isoleucine:2-oxoglutarate aminotransferase (EC 2.6.1.42), encoded by 1423769_._3_._peg_._2740 or 1423769_._3_._peg_._2741.
- 2-Oxoglutarate + L-Valine <-> L-Glutamate + 3-Methyl-2-oxobutanoate in the cytosol. L-Valine:2-oxoglutarate aminotransferase (EC 2.6.1.42, 2.6.1.6), encoded by 1423769_._3_._peg_._2740 or 1423769_._3_._peg_._2741.
- 2-Oxoglutarate + L-Leucine <-> L-Glutamate + 4MOP in the cytosol. L-Leucine:2-oxoglutarate aminotransferase (EC 2.6.1.42, 2.6.1.6, 2.6.1.67), encoded by 1423769_._3_._peg_._2740 or 1423769_._3_._peg_._2741.
- Acetyl-CoA + Propionyl-CoA <-> CoA + 2-Methylacetoacetyl-CoA in the cytosol. acetyl-CoA:propanoyl-CoA 2-C-acetyltransferase (EC 2.3.1.16, 2.3.1.9), encoded by 1423769_._3_._peg_._682 or 1423769_._3_._peg_._683.

Genes: 1423769_._3_._peg_._2740, 1423769_._3_._peg_._2741, 1423769_._3_._peg_._682, 1423769_._3_._peg_._683

Subsystem: Valine, leucine and isoleucine degradation